AGORA2 Streptococcus agalactiae GB00241: Pyrimidine catabolism
Organism: Streptococcus agalactiae GB00241
12 reactions and 13 genes.

1. ATP:2-deoxy-5-hydroxymethylcytidine-5-diphosphate phosphotransferase
   2-Deoxy-5-hydroxymethylcytidine-5-diphosphate + ATP ⇌ 2-Deoxy-5-hydroxymethylcytidine-5-triphosphate + ADP  (cytosol)
   Genes: WP_000438314.1

2. dCMP deaminase irreversible
   dCMP + Water + proton → dUMP + Ammonium  (cytosol)
   Genes: SAG0319_RS115655

3. 5-Nucleotidase (dUMP), EC 3.1.3.5, 3.1.3.89
   dUMP + Water → Deoxyuridine + hydrogenphosphate  (cytosol)
   Genes: SAG0319_RS117340

4. dCTP aminohydrolase (dUMP-forming)
   dCTP + 2 Water → dUMP + Ammonium + Diphosphate  (cytosol)
   Genes: SAG0319_RS114215 or WP_000526762.1

5. DUTP Diphosphatase, EC 3.6.1.-, 3.6.1.23, 3.6.1.9
   dUTP + Water → dUMP + proton + Diphosphate  (cytosol)
   Genes: (WP_000049186.1 or SAG0319_RS111640) or (WP_000905327.1 or SAG0319_RS111775)

6. 5-Nucleotidase (UMP), EC 3.1.3.5
   Water + UMP → hydrogenphosphate + Uridine  (cytosol)
   Genes: SAG0319_RS117340

7. Pyrimidine-Nucleoside Phosphorylase (Uracil), EC 2.4.2.2, 2.4.2.3
   hydrogenphosphate + Uridine ⇌ alpha-D-Ribose 1-phosphate + uracil  (cytosol)
   Genes: SAG0319_RS114295 or udp or SAG0319_RS114615

8. 5-Nucleotidase (dCMP), EC 3.1.3.5, 3.1.3.89
   dCMP + Water → Deoxycytidine + hydrogenphosphate  (cytosol)
   Genes: SAG0319_RS117340

9. Deoxycytidine Deaminase, EC 3.5.4.5
   Deoxycytidine + Water + proton → Deoxyuridine + Ammonium  (cytosol)
   Genes: (SAG0319_RS114215 or WP_000526762.1) or SAG0319_RS118405

10. 5-Nucleotidase (CMP), EC 3.1.3.5, 3.1.3.91
   CMP + Water → Cytidine + hydrogenphosphate  (cytosol)
   Genes: SAG0319_RS117340

11. Cytidine Deaminase, EC 3.5.4.5
   Cytidine + Water + proton → Ammonium + Uridine  (cytosol)
   Genes: (SAG0319_RS114215 or WP_000526762.1) or SAG0319_RS118405

12. 5-Nucleotidase (dTMP), EC 3.1.3.35, 3.1.3.5, 3.1.3.89
   dTMP + Water → hydrogenphosphate + Thymidine  (cytosol)
   Genes: SAG0319_RS117340

Genes: WP_000438314.1, SAG0319_RS114215, WP_000526762.1, SAG0319_RS118405, SAG0319_RS115655, WP_000049186.1, SAG0319_RS111640, WP_000905327.1, SAG0319_RS111775, SAG0319_RS117340, SAG0319_RS114295, udp, SAG0319_RS114615